eiAC560 (shakyawar/SupplMaterial_PhD): Fatty acid biosynthesis
Organism: Leishmania major strain Friedlin
25 reactions and 11 genes.
The model file names no subsystems; reactions are grouped by the subsystem or pathway that their identifiers have in BiGG, VMH, KEGG or MetaCyc, so a group may be only a fragment of its pathway.

- H + Acetoacetyl ACP + Nicotinamide adenine dinucleotide phosphate reduced → NADP+ + 3R 3 Hydroxybutanoyl acyl carrier protein in the mitochondrion. (3R)-3-Hydroxybutanoyl-[acyl-carrier protein]:NADP+ oxidoreductase (EC 1.1.1.100), encoded by LmjF27.2440 or LmjF24.2030.
- 3R 3 Hydroxybutanoyl acyl carrier protein → H2O + But 2 enoyl acyl carrier protein in the mitochondrion. (3R)-3-Hydroxybutanoyl-[acyl-carrier-protein] hydro-lyase (EC 4.2.1.58), no gene assigned.
- H + Butyryl acyl carrier protein + Malonyl acyl carrier protein → CO2 + 3 Oxohexanoyl acyl carrier protein + acyl carrier protein in the mitochondrion. Butyryl-[acyl-carrier protein]:malonyl-[acyl-carrier-protein]C-acyltransferase (decarboxylating) (EC 2.3.1.41), encoded by LmjF33.2720.
- H + 3 Oxohexanoyl acyl carrier protein + Nicotinamide adenine dinucleotide phosphate reduced → R 3 Hydroxyhexanoyl acp + NADP+ in the mitochondrion. (3R)-3-Hydroxyhexanoyl-[acyl-carrier-protein]:NADP+ oxidoreductase (EC 1.1.1.100), encoded by LmjF27.2440 or LmjF24.2030.
- R 3 Hydroxyhexanoyl acp → H2O + trans Hex 2 enoyl acp in the mitochondrion. (3R)-3-Hydroxybutanoyl-[acyl-carrier-protein] hydro-lyase (EC 4.2.1.58), no gene assigned.
- Acetyl CoA + acyl carrier protein ⇌ CoA + Acetyl ACP in the mitochondrion. Acetyl CoA ACP transacylase (EC 2.3.1.41), no gene assigned.
- H + Dodecanoyl ACP n C120ACP + Malonyl acyl carrier protein → CO2 + 3 Oxotetradecanoyl acyl carrier protein + acyl carrier protein in the mitochondrion. Dodecanoyl-[acyl-carrier-protein]:malonyl-[acyl-carrier-protein]  C-acyltransferase (EC 2.3.1.41), encoded by LmjF33.2720.
- 3 Oxotetradecanoyl acyl carrier protein + H + Nicotinamide adenine dinucleotide phosphate reduced → 3R 3 Hydroxytetradecanoyl acyl carrier protein + NADP+ in the mitochondrion. 3R)-3-Hydroxytetradecanoyl-[acyl-carrier-protein]:NADP+ oxidoreductase (EC 1.1.1.100), encoded by LmjF27.2440 or LmjF24.2030.
- 3R 3 Hydroxytetradecanoyl acyl carrier protein → H2O + Tetradecenoyl ACP n C141ACP in the mitochondrion. (3R)-3-Hydroxypalmitoyl-[acyl-carrier-protein] hydro-lyase (EC 4.2.1.58), no gene assigned.
- Decanoyl acyl carrier protein + H + Malonyl acyl carrier protein → 3 Oxododecanoyl acyl carrier protein + CO2 + acyl carrier protein in the mitochondrion. Decanoyl-[acyl-carrier protein]:malonyl-[acyl-carrier-protein] C-acyltransferase (EC 2.3.1.41), encoded by LmjF33.2720.
- 3 Oxododecanoyl acyl carrier protein + H + Nicotinamide adenine dinucleotide phosphate reduced → R 3 Hydroxydodecanoyl acyl carrier protein + NADP+ in the mitochondrion. 3R)-3-Hydroxydodecanoyl-[acyl-carrier-protein]:NADP+ oxidoreductase (EC 1.1.1.100), encoded by LmjF27.2440 or LmjF24.2030.
- R 3 Hydroxydodecanoyl acyl carrier protein → H2O + trans Dodec 2 enoyl acyl carrier protein in the mitochondrion. (3R)-3-Hydroxybutanoyl-[acyl-carrier-protein] hydro-lyase (EC 4.2.1.58), no gene assigned.
- H + Octanoyl acyl carrier protein + Malonyl acyl carrier protein → CO2 + 3 Oxodecanoyl acyl carrier protein + acyl carrier protein in the mitochondrion. Octanoyl-[acyl-carrier protein]:malonyl-[acyl-carrier-protein]   C-acyltransferase (decarboxylating) (EC 2.3.1.41), encoded by LmjF33.2720.
- H + 3 Oxodecanoyl acyl carrier protein + Nicotinamide adenine dinucleotide phosphate reduced → NADP+ + 3R 3 Hydroxydecanoyl acyl carrier protein in the mitochondrion. (3R)-3-Hydroxydecanoyl-[acyl-carrier-protein]:NADP+ oxidoreductase (EC 1.1.1.100), encoded by LmjF27.2440 or LmjF24.2030.
- 3R 3 Hydroxydecanoyl acyl carrier protein → H2O + trans Dec 2 enoyl acyl carrier protein in the mitochondrion. (3R)-3-Hydroxybutanoyl-[acyl-carrier-protein] hydro-lyase (EC 4.2.1.58), no gene assigned.
- H + Hexanoyl acyl carrier protein + Malonyl acyl carrier protein → CO2 + 3 Oxooctanoyl acyl carrier protein + acyl carrier protein in the mitochondrion. Hexanoyl-[acyl-carrier protein]:malonyl-[acyl-carrier-protein] C-acyltransferase (EC 2.3.1.41), encoded by LmjF33.2720.
- H + 3 Oxooctanoyl acyl carrier protein + Nicotinamide adenine dinucleotide phosphate reduced → R 3 Hydroxyoctanoyl acyl carrier protein + NADP+ in the mitochondrion. (3R)-3-Hydroxyoctanoyl-[acyl-carrier-protein]:NADP+ oxidoreductase (EC 1.1.1.100), encoded by LmjF27.2440 or LmjF24.2030.
- R 3 Hydroxyoctanoyl acyl carrier protein → H2O + trans Oct 2 enoyl acp in the mitochondrion. ((3R)-3-Hydroxybutanoyl-[acyl-carrier-protein] hydro-lyase (EC 4.2.1.58), no gene assigned.
- H + Palmitoyl ACP n C160ACP + Malonyl acyl carrier protein → CO2 + 3 Oxooctadecanoyl acp + acyl carrier protein in the mitochondrion. Hexadecanoyl-[acyl-carrier-protein]:malonyl-[acyl-carrier-protein]  C-acyltransferase (EC 2.3.1.41), encoded by LmjF33.2720.
- H + 3 Oxooctadecanoyl acp + Nicotinamide adenine dinucleotide phosphate reduced → 3R 3 Hydroxyoctadecanoyl acyl carrier protein + NADP+ in the mitochondrion. (3R)-3-Hydroxyoctadecanoyl-[acyl-carrier-protein]:NADP+ oxidoreductase (EC 1.1.1.100), encoded by LmjF27.2440 or LmjF24.2030.
- 3R 3 Hydroxyoctadecanoyl acyl carrier protein → trans Octadec 2 enoyl acyl carrier protein + H2O in the mitochondrion. (3R)-3-Hydroxyoctadecanoyl-[acyl-carrier-protein] hydro-lyase (EC 4.2.1.58), no gene assigned.
- H + Myristoyl ACP n C140ACP + Malonyl acyl carrier protein → CO2 + 3 Oxohexadecanoyl acp + acyl carrier protein in the mitochondrion. Tetradecanoyl-[acyl-carrier-protein]:malonyl-[acyl-carrier-protein]  C-acyltransferase (EC 2.3.1.41), encoded by LmjF33.2720.
- H + Nicotinamide adenine dinucleotide phosphate reduced + 3 Oxohexadecanoyl acp → NADP+ + 3R 3 Hydroxypalmitoyl acyl carrier protein in the mitochondrion. (3R)-3-Hydroxypalmitoyl-[acyl-carrier-protein]:NADP+ oxidoreductase (EC 1.1.1.100), encoded by LmjF27.2440 or LmjF24.2030.
- 3R 3 Hydroxypalmitoyl acyl carrier protein → H2O + Hexadecenoyl ACP n C161ACP in the mitochondrion. (3R)-3-Hydroxypalmitoyl-[acyl-carrier-protein] hydro-lyase (EC 4.2.1.58), no gene assigned.
- octadecdienoate n C182 + ATP + CoA ⇌ linoleoyl CoA n C1829 12CoA + AMP + Diphosphate in the cytoplasm. Fatty acid  CoA ligase  octadecynoate (EC 6.2.1.3), encoded by ((((((LmjF01.0470 or LmjF01.0490) or LmjF01.0500) or LmjF01.0510) or LmjF01.0520) or LmjF01.0530) or LmjF03.0230) or LmjF13.0420.

Genes: LmjF27.2440, LmjF24.2030, LmjF33.2720, LmjF01.0470, LmjF01.0490, LmjF01.0500, LmjF01.0510, LmjF01.0520, LmjF01.0530, LmjF03.0230, LmjF13.0420